One subsystem of SRR9205931.asm1 (Gibbons-Lab/2021_microbiome_course_data), a genome-scale metabolic model of an organism or community that the file does not name: 5 reactions and 5 genes.
The model file names no subsystems; reactions are grouped by the subsystem or pathway that their identifiers have in BiGG, VMH, KEGG or MetaCyc, so a group may be only a fragment of its pathway.

1. Aldehyde dehydrogenase  formaldehyde  NAD, EC 1.2.1.46
   Formaldehyde + H2O + NAD+ => Formate + 2 H+ + NADH  (cytosol)
   Genes: k141_69_8

2. CYTBD2
   2 H+ [cytosol] + Menaquinol 8 [cytosol] + 0.5 O2 [cytosol] => H2O [cytosol] + 2 H+ [extracellular space] + Menaquinone 8 [cytosol]
   Genes: k141_25_201

3. Nitronate Monooxygenase
   Ethanolamine + Reduced FMN + O2 => Acetaldehyde + FMN C17H19N4O9P + Nitrite + 6 H+  (cytosol)
   Genes: k141_20_45

4. CMCBTFL
   Carboxymycobactin T (R=8 carbon, final carbon is carboxyl group) [cytosol] + Iron (Fe3+) [extracellular space] => Iron(III) chelated carboxymycobactin T (R=8 carbon, final carbon is carboxyl group) [cytosol]
   Genes: k141_61_48 and k141_61_49

5. CMCBTFU
   Iron(III) chelated carboxymycobactin T (R=8 carbon, final carbon is carboxyl group) => Carboxymycobactin T (R=8 carbon, final carbon is carboxyl group) + Iron (Fe3+) + H+  (cytosol)
   Genes: k141_61_48 and k141_61_49

Genes: k141_69_8, k141_61_48, k141_61_49, k141_25_201, k141_20_45

Subsystem: Redox Metabolism